A KEGG organism pathway
Organism: Harmonia axyridis (harlequin ladybird) (Eukaryotes > Animals > Insects > Coleoptera)
Derived from the reference map by orthology, which does not show that the pathway is active here.
Only part of this genome's gene assignments is listed here.

Reaction sequence 1
1. Glycine => 5-Aminolevulinate. Succinyl-CoA + Glycine <=> 5-Aminolevulinate + CoA + CO2 (R00830, EC 2.3.1.37). Catalysed by 5-aminolevulinate synthase: 123685962.
2. 5-Aminolevulinate => Porphobilinogen. 2 5-Aminolevulinate <=> Porphobilinogen + 2 H2O (R00036, EC 4.2.1.24). Catalysed by porphobilinogen synthase: 123675133.
3. Porphobilinogen => Hydroxymethylbilane. 4 Porphobilinogen + H2O <=> Hydroxymethylbilane + 4 Ammonia (R00084, EC 2.5.1.61). Catalysed by hydroxymethylbilane synthase: l(3)02640 (123678077).
4. Hydroxymethylbilane => Uroporphyrinogen III. Hydroxymethylbilane <=> Uroporphyrinogen III + H2O (R03165, EC 4.2.1.75). Catalysed by uroporphyrinogen-III synthase: 123679999.
5. Uroporphyrinogen III => Coproporphyrinogen III. Uroporphyrinogen III <=> Coproporphyrinogen III + 4 CO2 (R03197, EC 4.1.1.37). Catalysed by uroporphyrinogen decarboxylase: 123671303.
6. Coproporphyrinogen III => Protoporphyrinogen IX. Coproporphyrinogen III + Oxygen <=> Protoporphyrinogen IX + 2 CO2 + 2 H2O (R03220, EC 1.3.3.3). Catalysed by coproporphyrinogen III oxidase: Coprox (123675930).
7. Protoporphyrinogen IX => Protoporphyrin. Protoporphyrinogen IX + 3 Oxygen <=> Protoporphyrin + 3 Hydrogen peroxide (R03222, EC 1.3.3.4). Catalysed by protoporphyrinogen/coproporphyrinogen III oxidase: 123676697.
8. Protoporphyrin => Heme. Protoporphyrin + Fe2+ <=> Heme + 2 H+ (R00310, EC 4.98.1.1). Catalysed by protoporphyrin/coproporphyrin ferrochelatase: 123684249.

Reaction sequence 2 (genes listed for only part of it)
1. 4-Hydroxybenzoate + all-trans-Polyprenyl diphosphate => 4-Hydroxy-3-polyprenylbenzoate. all-trans-Polyprenyl diphosphate + 4-Hydroxybenzoate <=> 4-Hydroxy-3-polyprenylbenzoate + Diphosphate (R05000, EC 2.5.1.39). Catalysed by 4-hydroxybenzoate polyprenyltransferase: Coq2 (123685950).
2. 4-Hydroxy-3-polyprenylbenzoate => 3,4-Dihydroxy-5-polyprenylbenzoate. 4-Hydroxy-3-polyprenylbenzoate + 2 Reduced [2Fe-2S] ferredoxin + Oxygen + 2 H+ <=> 3,4-Dihydroxy-5-polyprenylbenzoate + 2 Oxidized [2Fe-2S] ferredoxin + H2O (R08770, EC 1.14.15.45). Catalysed by 4-hydroxy-3-polyprenylbenzoate 5-hydroxylase / 2-methoxy-6-polyprenylphenol 4-hydroxylase: Coq6 (123677701).
3. 3,4-Dihydroxy-5-polyprenylbenzoate => 3-Methoxy-4-hydroxy-5-polyprenylbenzoate. 3,4-Dihydroxy-5-polyprenylbenzoate + S-Adenosyl-L-methionine <=> 3-Methoxy-4-hydroxy-5-polyprenylbenzoate + S-Adenosyl-L-homocysteine (R08771, EC 2.1.1.114). Catalysed by polyprenyldihydroxybenzoate methyltransferase / 3-demethylubiquinol 3-O-methyltransferase: Coq3 (123682183).
4. 3-Methoxy-4-hydroxy-5-polyprenylbenzoate => 2-Polyprenyl-6-methoxyphenol. 3-Methoxy-4-hydroxy-5-polyprenylbenzoate <=> 2-Polyprenyl-6-methoxyphenol + CO2 (R08772, EC 4.1.1.130). Catalysed by 4-hydroxy-3-methoxy-5-polyprenylbenzoate decarboxylase: 123672206.
5. 2-Polyprenyl-6-methoxyphenol => 2-Methoxy-6-all-trans-polyprenyl-1,4-benzoquinol. 2-Polyprenyl-6-methoxyphenol + 2 Reduced [2Fe-2S] ferredoxin + Oxygen + 2 H+ <=> 2-Methoxy-6-all-trans-polyprenyl-1,4-benzoquinol + 2 Oxidized [2Fe-2S] ferredoxin + H2O (R13426, EC 1.14.15.46). Catalysed by 4-hydroxy-3-polyprenylbenzoate 5-hydroxylase / 2-methoxy-6-polyprenylphenol 4-hydroxylase: Coq6.
6. 2-Methoxy-6-all-trans-polyprenyl-1,4-benzoquinol => 5-Methoxy-2-methyl-3-(all-trans-polyprenyl)benzene-1,4-diol. S-Adenosyl-L-methionine + 2-Methoxy-6-all-trans-polyprenyl-1,4-benzoquinol <=> S-Adenosyl-L-homocysteine + 5-Methoxy-2-methyl-3-(all-trans-polyprenyl)benzene-1,4-diol (R09737, EC 2.1.1.201). Catalysed by 2-methoxy-6-polyprenyl-1,4-benzoquinol methylase: Coq5 (123674880).
7. 5-Methoxy-2-methyl-3-(all-trans-polyprenyl)benzene-1,4-diol => 2-Polyprenyl-3-methyl-6-methoxy-1,4-benzoquinone. Reaction R13456.
8. 2-Polyprenyl-3-methyl-6-methoxy-1,4-benzoquinone => 2-Polyprenyl-3-methyl-5-hydroxy-6-methoxy-1,4-benzoquinone. 2-Polyprenyl-3-methyl-6-methoxy-1,4-benzoquinone + NADH + Oxygen <=> 2-Polyprenyl-3-methyl-5-hydroxy-6-methoxy-1,4-benzoquinone + NAD+ + H2O (R13408, EC 1.14.13.253). Catalysed by 3-demethoxyubiquinone 3-hydroxylase (NADH): Coq7 (123678313).
9. 2-Polyprenyl-3-methyl-5-hydroxy-6-methoxy-1,4-benzoquinone => Ubiquinone. 2-Polyprenyl-3-methyl-5-hydroxy-6-methoxy-1,4-benzoquinone + S-Adenosyl-L-methionine <=> Ubiquinone + S-Adenosyl-L-homocysteine (R08781, EC 2.1.1.64). Catalysed by polyprenyldihydroxybenzoate methyltransferase / 3-demethylubiquinol 3-O-methyltransferase: Coq3.

Reaction sequence 3
1. IMP => N6-(1,2-Dicarboxyethyl)-AMP. GTP + IMP + L-Aspartate <=> GDP + Orthophosphate + N6-(1,2-Dicarboxyethyl)-AMP (R01135, EC 6.3.4.4). Catalysed by adenylosuccinate synthase: 123671509.
2. N6-(1,2-Dicarboxyethyl)-AMP => AMP. N6-(1,2-Dicarboxyethyl)-AMP <=> Fumarate + AMP (R01083, EC 4.3.2.2). Catalysed by adenylosuccinate lyase: 123678539.
3. AMP => ADP. ATP + AMP <=> 2 ADP (R00127, EC 2.7.4.3). Catalysed by adenylate kinase: Ak6 (123670960); adenylate/nucleoside-diphosphate kinase: 123679913. Alternatively: Nucleoside triphosphate + AMP <=> NDP + ADP (R00333, EC 2.7.4.10). Catalysed by nucleoside-triphosphate--adenylate kinase: Ak3 (123685917).
4. ADP => ATP. ATP + NDP <=> ADP + Nucleoside triphosphate (R00331, EC 2.7.4.6). Catalysed by nucleoside-diphosphate kinase: awd (123679825); adenylate/nucleoside-diphosphate kinase: 123679913.

Reaction sequence 4
1. UMP <=> UDP. ATP + UMP <=> ADP + UDP (R00158, EC 2.7.4.14). Catalysed by UMP-CMP kinase: 123684038, Dak1 (123685796).
2. UDP <=> UTP. ATP + UDP <=> ADP + UTP (R00156, EC 2.7.4.6). Catalysed by nucleoside-diphosphate kinase: awd; adenylate/nucleoside-diphosphate kinase: 123679913.
3. UTP => CTP. ATP + UTP + Ammonia <=> ADP + Orthophosphate + CTP (R00571, EC 6.3.4.2). Catalysed by CTP synthase: 123675161, 123683332. Alternatively: ATP + UTP + L-Glutamine + H2O <=> ADP + Orthophosphate + CTP + L-Glutamate (R00573, EC 6.3.4.2). Catalysed by CTP synthase: 123675161, 123683332.
4. CTP <=> CDP. ATP + CDP <=> ADP + CTP (R00570, EC 2.7.4.6). Catalysed by nucleoside-diphosphate kinase: awd; adenylate/nucleoside-diphosphate kinase: 123679913.

Reaction sequence 5
1. Tetrahydrofolate => 5,10-Methylenetetrahydrofolate. 5,10-Methylenetetrahydrofolate + Glycine + H2O <=> Tetrahydrofolate + L-Serine (R00945, EC 2.1.2.1). Catalysed by glycine hydroxymethyltransferase: Shmt (123682363).
2. 5,10-Methylenetetrahydrofolate <=> 5,10-Methenyltetrahydrofolate. 5,10-Methylenetetrahydrofolate + NADP+ <=> 5,10-Methenyltetrahydrofolate + NADPH (R01220, EC 1.5.1.5). Catalysed by methylenetetrahydrofolate dehydrogenase (NADP+) / methenyltetrahydrofolate cyclohydrolase / formyltetrahydrofolate synthetase: pug (123670701). Alternatively: 5,10-Methylenetetrahydrofolate + NAD+ <=> 5,10-Methenyltetrahydrofolate + NADH (R01218, EC 1.5.1.15). Catalysed by methylenetetrahydrofolate dehydrogenase(NAD+) / 5,10-methenyltetrahydrofolate cyclohydrolase: Nmdmc (123681881).
3. 5,10-Methenyltetrahydrofolate <=> 10-Formyltetrahydrofolate. 5,10-Methenyltetrahydrofolate + H2O <=> 10-Formyltetrahydrofolate + H+ (R01655, EC 3.5.4.9). Catalysed by methylenetetrahydrofolate dehydrogenase (NADP+) / methenyltetrahydrofolate cyclohydrolase / formyltetrahydrofolate synthetase: pug; methylenetetrahydrofolate dehydrogenase(NAD+) / 5,10-methenyltetrahydrofolate cyclohydrolase: Nmdmc.
4. 10-Formyltetrahydrofolate => Tetrahydrofolate. Tetrahydrofolate + Formate + ATP <=> ADP + Orthophosphate + 10-Formyltetrahydrofolate (R00943, EC 6.3.4.3). Catalysed by methylenetetrahydrofolate dehydrogenase (NADP+) / methenyltetrahydrofolate cyclohydrolase / formyltetrahydrofolate synthetase: pug.

Reaction sequence 6
1. GTP => (8S)-3',8-Cyclo-7,8-dihydroguanosine 5'-triphosphate. GTP + S-Adenosyl-L-methionine + Reduced acceptor <=> (8S)-3',8-Cyclo-7,8-dihydroguanosine 5'-triphosphate + 5'-Deoxyadenosine + L-Methionine + Acceptor (R09394, EC 4.1.99.22). Catalysed by GTP 3',8-cyclase / cyclic pyranopterin monophosphate synthase: Mocs1 (123674375).
2. (8S)-3',8-Cyclo-7,8-dihydroguanosine 5'-triphosphate => Precursor Z. (8S)-3',8-Cyclo-7,8-dihydroguanosine 5'-triphosphate + H2O <=> Precursor Z + Diphosphate (R11372, EC 4.6.1.17). Catalysed by GTP 3',8-cyclase / cyclic pyranopterin monophosphate synthase: Mocs1.
3. Precursor Z => Molybdopterin. Precursor Z + 2 Thiocarboxy-[sulfur-carrier protein] <=> Molybdopterin + 2 Sulfur-carrier protein (R09395, EC 2.8.1.12). Catalysed by molybdopterin synthase catalytic subunit: Mocs2B (123685201).
4. Molybdopterin => Adenylated molybdopterin. ATP + Molybdopterin <=> Diphosphate + Adenylated molybdopterin (R09726, EC 2.7.7.75). Catalysed by gephyrin: cin (123684008).
5. Adenylated molybdopterin => Molybdoenzyme molybdenum cofactor. Adenylated molybdopterin + Molybdate <=> Molybdoenzyme molybdenum cofactor + AMP + H2O (R09735, EC 2.10.1.1). Catalysed by gephyrin: cin.

Reaction sequence 7 (genes listed for only part of it)
1. Pantothenate => D-4'-Phosphopantothenate. Reaction R03018.
2. D-4'-Phosphopantothenate => (R)-4'-Phosphopantothenoyl-L-cysteine. ATP + D-4'-Phosphopantothenate + L-Cysteine <=> AMP + Diphosphate + (R)-4'-Phosphopantothenoyl-L-cysteine (R04230, EC 6.3.2.51). Catalysed by phosphopantothenate---cysteine ligase (ATP): 123688716.
3. (R)-4'-Phosphopantothenoyl-L-cysteine => Pantetheine 4'-phosphate. (R)-4'-Phosphopantothenoyl-L-cysteine <=> Pantetheine 4'-phosphate + CO2 (R03269, EC 4.1.1.36). Catalysed by phosphopantothenoylcysteine decarboxylase: 123688624.
4. Pantetheine 4'-phosphate => Dephospho-CoA. ATP + Pantetheine 4'-phosphate <=> Diphosphate + Dephospho-CoA (R03035, EC 2.7.7.3). Catalysed by phosphopantetheine adenylyltransferase / dephospho-CoA kinase: Ppat-Dpck (123681851).
5. Dephospho-CoA => CoA. ATP + Dephospho-CoA <=> ADP + CoA (R00130, EC 2.7.1.24). Catalysed by phosphopantetheine adenylyltransferase / dephospho-CoA kinase: Ppat-Dpck.

Reaction sequence 8
1. L-Glutamate => gamma-L-Glutamyl-L-cysteine. ATP + L-Glutamate + L-Cysteine <=> ADP + Orthophosphate + gamma-L-Glutamyl-L-cysteine (R00894, EC 6.3.2.2). Catalysed by glutamate---cysteine ligase catalytic subunit: 123678262; glutamate---cysteine ligase regulatory subunit: Gclm (123676337).
2. gamma-L-Glutamyl-L-cysteine => Glutathione. ATP + gamma-L-Glutamyl-L-cysteine + Glycine <=> ADP + Orthophosphate + Glutathione (R00497, EC 6.3.2.3). Catalysed by glutathione synthase: 123671396.

Reaction sequence 9
1. Octanoyl-[acp] => [Glycine cleavage system H]-N6-octanoyl-L-lysine. Octanoyl-[acp] + Glycine cleavage system H <=> [Glycine cleavage system H]-N6-octanoyl-L-lysine + Acyl-carrier protein (R12428, EC 2.3.1.181). Catalysed by lipoyl(octanoyl) transferase 2: Lipt2 (123682964).
2. [Glycine cleavage system H]-N6-octanoyl-L-lysine => Dihydrolipoylprotein. [Glycine cleavage system H]-N6-octanoyl-L-lysine + [Fe-S] cluster scaffold protein carrying a [4Fe-4S]2+ cluster + 2 S-Adenosyl-L-methionine + 2 Reduced [2Fe-2S] ferredoxin + 8 H+ <=> Dihydrolipoylprotein + [Fe-S] cluster scaffold protein + 2 Hydrogen sulfide + 4 Fe2+ + 2 L-Methionine + 2 5'-Deoxyadenosine + 2 Oxidized [2Fe-2S] ferredoxin (R12424, EC 2.8.1.8). Catalysed by lipoyl synthase: Las (123682084).

Reaction sequence 10 (genes listed for only part of it)
1. L-Glutamyl-tRNA(Glu) => (S)-4-Amino-5-oxopentanoate. Reaction R04109.
2. (S)-4-Amino-5-oxopentanoate => 5-Aminolevulinate. Reaction R02272.
3. 5-Aminolevulinate => Porphobilinogen. Reaction R00036 (123675133), as in step 2 of reaction sequence 1.
4. Porphobilinogen => Hydroxymethylbilane. Reaction R00084 (l(3)02640), as in step 3 of reaction sequence 1.
5. Hydroxymethylbilane => Uroporphyrinogen III. Reaction R03165 (123679999), as in step 4 of reaction sequence 1.
6. Uroporphyrinogen III => Coproporphyrinogen III. Reaction R03197 (123671303), as in step 5 of reaction sequence 1.
7. Coproporphyrinogen III => Coproporphyrin III. Coproporphyrinogen III + 3 Oxygen <=> Coproporphyrin III + 3 Hydrogen peroxide (R04178, EC 1.3.3.15). Catalysed by protoporphyrinogen/coproporphyrinogen III oxidase: 123676697.
8. Coproporphyrin III => Fe-coproporphyrin III. Fe-coproporphyrin III + 2 H+ <=> Coproporphyrin III + Fe2+ (R11329, EC 4.99.1.9). Catalysed by protoporphyrin/coproporphyrin ferrochelatase: 123684249.
9. Fe-coproporphyrin III => Heme. Reaction R11522.

Reaction sequence 11 (genes listed for only part of it)
1. D-Glucose 1-phosphate => UDP-glucose. UTP + D-Glucose 1-phosphate <=> Diphosphate + UDP-glucose (R00289, EC 2.7.7.9). Catalysed by UTP--glucose-1-phosphate uridylyltransferase: 123670831.
2. UDP-glucose => UDP-glucuronate. UDP-glucose + H2O + 2 NAD+ <=> UDP-glucuronate + 2 NADH + 2 H+ (R00286, EC 1.1.1.22). Catalysed by UDPglucose 6-dehydrogenase: sgl (123672558).
3. UDP-glucuronate => beta-D-Glucuronoside. UDP-glucuronate + ROH <=> UDP + beta-D-Glucuronoside (R01383, EC 2.4.1.17). Catalysed by glucuronosyltransferase: 123672869, 123677689, 123681002, 123685096, 123685439, 123688789.
4. beta-D-Glucuronoside => D-Glucuronate. H2O + beta-D-Glucuronoside <=> D-Glucuronate + Alcohol (R01478, EC 3.2.1.31). Catalysed by beta-glucuronidase: 123672738.
5. D-Glucuronate => L-Gulonate. L-Gulonate + NADP+ <=> D-Glucuronate + NADPH + H+ (R01481, EC 1.1.1.2). Catalysed by alcohol dehydrogenase (NADP+): 123670668.
6. L-Gulonate => L-Gulono-1,4-lactone. Reaction R02933.
7. L-Gulono-1,4-lactone => Ascorbate. Reaction R03184 then R00647 or R10053.

Reaction sequence 12 (genes listed for only part of it)
1. L-Tryptophan => L-Formylkynurenine. L-Tryptophan + Oxygen <=> L-Formylkynurenine (R00678, EC 1.13.11.11). Catalysed by tryptophan 2,3-dioxygenase: vermilion (123685437).
2. L-Formylkynurenine => L-Kynurenine. L-Formylkynurenine + H2O <=> Formate + L-Kynurenine (R01959, EC 3.5.1.9). Catalysed by arylformamidase: 123688995.
3. L-Kynurenine => 3-Hydroxy-L-kynurenine. L-Kynurenine + Oxygen + NADPH + H+ <=> 3-Hydroxy-L-kynurenine + NADP+ + H2O (R01960, EC 1.14.13.9). Catalysed by kynurenine 3-monooxygenase: cn (123676234).
4. 3-Hydroxy-L-kynurenine => 3-Hydroxyanthranilate. Reaction R02668.
5. 3-Hydroxyanthranilate => 2-Amino-3-carboxymuconate semialdehyde. Reaction R02665.
6. 2-Amino-3-carboxymuconate semialdehyde => Quinolinate. Quinolinate + H2O <=> 2-Amino-3-carboxymuconate semialdehyde (R04293). Non-enzymatic.
7. Quinolinate => Nicotinate D-ribonucleotide. Reaction R03348.
8. Nicotinate D-ribonucleotide => Deamino-NAD+. ATP + Nicotinate D-ribonucleotide <=> Diphosphate + Deamino-NAD+ (R03005, EC 2.7.7.1, 2.7.7.18). Catalysed by nicotinamide mononucleotide adenylyltransferase: Nmnat (123681239).
9. Deamino-NAD+ => NAD+. ATP + Deamino-NAD+ + L-Glutamine + H2O <=> AMP + Diphosphate + NAD+ + L-Glutamate (R00257, EC 6.3.5.1). Catalysed by NAD+ synthase (glutamine-hydrolysing): 123684444.

Further reactions
L-Glutamate => L-Glutamyl-tRNA(Glu). tRNA(Glu) + L-Glutamate + ATP <=> L-Glutamyl-tRNA(Glu) + Diphosphate + AMP (R05578, EC 6.1.1.17). Catalysed by glutamyl-tRNA synthetase: GluRS-m (123678790); bifunctional glutamyl/prolyl-tRNA synthetase: 123671283.
Malonyl-[acp] methyl ester => 3-Ketoglutaryl-[acp] methyl ester. Malonyl-[acp] methyl ester + Malonyl-[acyl-carrier protein] <=> 3-Ketoglutaryl-[acp] methyl ester + CO2 + Acyl-carrier protein (R10115, EC 2.3.1.179). Catalysed by 3-oxoacyl-[acyl-carrier-protein] synthase II: 123680461.
Glutaryl-[acp] methyl ester => 3-Ketopimeloyl-[acp] methyl ester. Glutaryl-[acp] methyl ester + Malonyl-[acyl-carrier protein] <=> 3-Ketopimeloyl-[acp] methyl ester + CO2 + Acyl-carrier protein (R10119, EC 2.3.1.179). Catalysed by 3-oxoacyl-[acyl-carrier-protein] synthase II: 123680461.
Riboflavin => FMN. ATP + Riboflavin <=> ADP + FMN (R00549, EC 2.7.1.26). Catalysed by riboflavin kinase: 123670836.
FMN => FAD. ATP + FMN <=> Diphosphate + FAD (R00161, EC 2.7.7.2). Catalysed by FAD synthetase: 123672194.
Cob(II)yrinate a,c diamide => Adenosyl cobyrinate a,c diamide. 2 ATP + 2 Cob(II)yrinate a,c diamide + [Reduced NADPH---hemoprotein reductase] <=> 2 Triphosphate + 2 Adenosyl cobyrinate a,c diamide + [Oxidized NADPH---hemoprotein reductase] (R12184, EC 2.5.1.17). Catalysed by cob(I)alamin adenosyltransferase: 123680185.
D-Fructose 6-phosphate => D-Mannose 6-phosphate. D-Mannose 6-phosphate <=> D-Fructose 6-phosphate (R00772, EC 5.3.1.8). Catalysed by mannose-6-phosphate isomerase: Mpi (123684248).
D-Mannose 6-phosphate <=> D-Mannose 1-phosphate (R01818, EC 5.4.2.8). Catalysed by phosphomannomutase: 123682425.
Dihydropteroate => Dihydrofolate. ATP + Dihydropteroate + L-Glutamate <=> ADP + Orthophosphate + Dihydrofolate (R02237, EC 6.3.2.17). Catalysed by folylpolyglutamate synthase: 123676321.
2-Oxo-3-hydroxy-4-phosphobutanoate <=> O-Phospho-4-hydroxy-L-threonine. O-Phospho-4-hydroxy-L-threonine + 2-Oxoglutarate <=> 2-Oxo-3-hydroxy-4-phosphobutanoate + L-Glutamate (R05085, EC 2.6.1.52). Catalysed by phosphoserine aminotransferase: 123676080.
Pyridoxine phosphate => Pyridoxal phosphate. Pyridoxine phosphate + Oxygen <=> Hydrogen peroxide + Pyridoxal phosphate (R00278, EC 1.4.3.5). Catalysed by pyridoxamine 5'-phosphate oxidase: 123674556.
(S)-Dihydroorotate => Orotate. (S)-Dihydroorotate + Quinone <=> Orotate + Hydroquinone (R01868, EC 1.3.5.2). Catalysed by dihydroorotate dehydrogenase: Dhod (123676362).
Orotate + 5-Phospho-alpha-D-ribose 1-diphosphate => Orotidine 5'-phosphate. Orotidine 5'-phosphate + Diphosphate <=> Orotate + 5-Phospho-alpha-D-ribose 1-diphosphate (R01870, EC 2.4.2.10). Catalysed by uridine monophosphate synthetase: 123673088.
Orotidine 5'-phosphate => UMP. Orotidine 5'-phosphate <=> UMP + CO2 (R00965, EC 4.1.1.23). Catalysed by uridine monophosphate synthetase: 123673088.
L-Valine <=> 3-Methyl-2-oxobutanoic acid. L-Valine + 2-Oxoglutarate <=> 3-Methyl-2-oxobutanoic acid + L-Glutamate (R01214, EC 2.6.1.42). Catalysed by branched-chain amino acid aminotransferase: Bcat (123677099).
3-Aminopropanal => beta-Alanine. 3-Aminopropanal + NAD+ + H2O <=> beta-Alanine + NADH + H+ (R00904, EC 1.2.1.3). Catalysed by aldehyde dehydrogenase (NAD+): 123675514, 123681657, 123682976, 123687641.
[Lipoyl-carrier protein E2]-N6-octanoyl-L-lysine => Enzyme N6-(dihydrolipoyl)lysine. [Lipoyl-carrier protein E2]-N6-octanoyl-L-lysine + [Fe-S] cluster scaffold protein carrying a [4Fe-4S]2+ cluster + 2 S-Adenosyl-L-methionine + 2 Reduced [2Fe-2S] ferredoxin + 8 H+ <=> Enzyme N6-(dihydrolipoyl)lysine + [Fe-S] cluster scaffold protein + 2 Hydrogen sulfide + 4 Fe2+ + 2 L-Methionine + 2 5'-Deoxyadenosine + 2 Oxidized [2Fe-2S] ferredoxin (R12423, EC 2.8.1.8). Catalysed by lipoyl synthase: Las.
Phylloquinol => Vitamin K1 epoxide. Gla protein + Vitamin K1 epoxide + H2O <=> Gla protein precursor + Phylloquinol + CO2 + Oxygen (R05144, EC 4.1.1.90). Catalysed by vitamin K-dependent gamma-carboxylase: 123677517.
Vitamin K1 epoxide => Phylloquinone. Phylloquinone + Oxidized dithiothreitol + H2O <=> Vitamin K1 epoxide + Dithiothreitol (R03511, EC 1.17.4.4). Catalysed by vitamin-K-epoxide reductase (warfarin-sensitive): Vkor (123682489).
Heme => Heme O. Heme + H2O + trans,trans-Farnesyl diphosphate <=> Heme O + Diphosphate (R07411, EC 2.5.1.141). Catalysed by heme o synthase: Cox10 (123679871).
Heme O => Heme A. Heme O + H2O + 2 Acceptor <=> Heme A + 2 Reduced acceptor (R07412, EC 1.17.99.9). Catalysed by heme a synthase: 123676788.
7,8-Dihydroneopterin 3'-triphosphate => 6-Pyruvoyltetrahydropterin. 7,8-Dihydroneopterin 3'-triphosphate <=> 6-Pyruvoyltetrahydropterin + Triphosphate (R04286, EC 4.2.3.12). Catalysed by 6-pyruvoyltetrahydropterin/6-carboxytetrahydropterin synthase: purple (123676950).
6-Pyruvoyltetrahydropterin => Tetrahydrobiopterin. Tetrahydrobiopterin + 2 NADP+ <=> 6-Pyruvoyltetrahydropterin + 2 NADPH + 2 H+ (R08208, EC 1.1.1.153). Catalysed by sepiapterin reductase: 123682898.
Menaquinol => 2,3-Epoxymenaquinone. 2,3-Epoxymenaquinone + Gla protein + H2O <=> Menaquinol + Gla protein precursor + CO2 + Oxygen (R09991, EC 4.1.1.90). Catalysed by vitamin K-dependent gamma-carboxylase: 123677517.
2,3-Epoxymenaquinone => Menaquinone. 2,3-Epoxymenaquinone + Dithiothreitol <=> Menaquinone + Oxidized dithiothreitol + H2O (R09992, EC 1.17.4.4). Catalysed by vitamin-K-epoxide reductase (warfarin-sensitive): Vkor.
Tetrahydrofolate <=> THF-L-glutamate. ATP + Tetrahydrofolate + L-Glutamate <=> ADP + Orthophosphate + THF-L-glutamate (R00942, EC 6.3.2.17). Catalysed by folylpolyglutamate synthase: 123676321.
Enzyme N6-(dihydrolipoyl)lysine <=> Enzyme N6-(lipoyl)lysine. Enzyme N6-(dihydrolipoyl)lysine + NAD+ <=> Enzyme N6-(lipoyl)lysine + NADH + H+ (R07618, EC 1.8.1.4). Catalysed by dihydrolipoyl dehydrogenase: 123680092.
Pyridoxal <=> Pyridoxal phosphate. Pyridoxal phosphate + H2O <=> Pyridoxal + Orthophosphate (R00173, EC 3.1.3.74). Catalysed by pyridoxal phosphate phosphatase PHOSPHO2: 123679045.
Pyridoxal <=> Pyridoxal phosphate. ATP + Pyridoxal <=> ADP + Pyridoxal phosphate (R00174, EC 2.7.1.35). Catalysed by pyridoxine kinase: 123679342.
L-Methionine => S-Adenosyl-L-methionine. Orthophosphate + Diphosphate + S-Adenosyl-L-methionine <=> ATP + L-Methionine + H2O (R00177, EC 2.5.1.6). Catalysed by S-adenosylmethionine synthetase: 123677107.
Nicotinate => Nicotinate D-ribonucleotide. Nicotinate D-ribonucleotide + Diphosphate + ADP + Orthophosphate <=> Nicotinate + 5-Phospho-alpha-D-ribose 1-diphosphate + ATP + H2O + H+ (R01724, EC 6.3.4.21). Catalysed by nicotinate phosphoribosyltransferase: 123674496.
Cob(I)alamin => Cobamide coenzyme. ATP + Cob(I)alamin <=> Triphosphate + Cobamide coenzyme (R01492, EC 2.5.1.17). Catalysed by cob(I)alamin adenosyltransferase: 123680185.
Pyridoxine <=> Pyridoxine phosphate. ATP + Pyridoxine <=> ADP + Pyridoxine phosphate (R01909, EC 2.7.1.35). Catalysed by pyridoxine kinase: 123679342.
Pyridoxine <=> Pyridoxine phosphate. Pyridoxine + Orthophosphate <=> Pyridoxine phosphate + H2O (R01911, EC 3.1.3.74). Catalysed by pyridoxal phosphate phosphatase PHOSPHO2: 123679045.
L-Cysteine => [Enzyme]-S-sulfanylcysteine. [Enzyme]-cysteine + L-Cysteine <=> [Enzyme]-S-sulfanylcysteine + L-Alanine (R07460, EC 2.8.1.7). Catalysed by cysteine desulfurase: Nfs1 (123678401).
Retinol <=> Retinal. Retinol + NADP+ <=> Retinal + NADPH + H+ (R08379, EC 1.1.1.300). Catalysed by retinol dehydrogenase 11: 123681772.
THF-polyglutamate <=> THF-polyglutamate. ATP + THF-polyglutamate(n) + L-Glutamate <=> ADP + Orthophosphate + THF-polyglutamate(n+1) (R04241, EC 6.3.2.17). Catalysed by folylpolyglutamate synthase: 123676321.

Name of this pathway: Biosynthesis of cofactors - Harmonia axyridis (harlequin ladybird)
KEGG pathway haxr01240
Class: Pathway map

Modules complete in this genome
Ubiquinone biosynthesis, eukaryotes, 4-hydroxybenzoate + polyprenyl-PP => ubiquinone (M00128)
Adenine ribonucleotide biosynthesis, IMP => ADP,ATP (M00049)
Pyrimidine ribonucleotide biosynthesis, UMP => UDP/UTP,CDP/CTP (M00052)
C1-unit interconversion, eukaryotes (M00141)
Glutathione biosynthesis, glutamate => glutathione (M00118)
Coenzyme A biosynthesis, pantothenate => CoA (M00120)
Heme biosynthesis, animals and fungi, glycine => heme (M00868)
Tetrahydrobiopterin biosynthesis, GTP => BH4 (M00842)
Lipoic acid biosynthesis, eukaryotes, octanoyl-ACP => dihydrolipoyl-H (M00882)
Lipoic acid biosynthesis, animals and bacteria, octanoyl-ACP => dihydrolipoyl-H => dihydrolipoyl-E2 (M00883)
Molybdenum cofactor biosynthesis, GTP => molybdenum cofactor (M00880)
